SRR9205536.asm1 (Gibbons-Lab/2021_microbiome_course_data): Transport, solvent extrusion
Organism: an organism or community that the file does not name
16 reactions and 7 genes.
The model file names no subsystems; reactions are grouped by the subsystem or pathway that their identifiers have in BiGG, VMH, KEGG or MetaCyc, so a group may be only a fragment of its pathway.

- Ampicillin [cytosol] + H+ [periplasm] => Ampicillin [extracellular space] + H+ [cytosol]. Ampicilin  transport out via proton antiport TtgABC system  cytoplasmexternal, encoded by k141_50_28 or (k141_31_45 and k141_53_133 and k141_68_71).
- Ampicillin [periplasm] + H+ [periplasm] => Ampicillin [extracellular space] + H+ [cytosol]. Ampicilin  transport out via proton antiport TtgABC system  periplasmexternal, encoded by k141_50_28 or (k141_31_45 and k141_53_133 and k141_68_71).
- Chloramphenicol [cytosol] + H+ [periplasm] => Chloramphenicol [extracellular space] + H+ [cytosol]. Chloramphenicol extrusion, encoded by k141_50_28 or (k141_31_45 and k141_53_133 and k141_68_71).
- ATP [cytosol] + Chloramphenicol [cytosol] + H2O [cytosol] => ADP [cytosol] + Chloramphenicol [extracellular space] + H+ [cytosol] + Phosphate [cytosol]. Chloramphenicol extrusion via ABC system, encoded by k141_19_163.
- Formaldehyde [cytosol] + H+ [periplasm] => Formaldehyde [extracellular space] + H+ [cytosol]. Formaldehyde extrusion pump, encoded by k141_31_47 and k141_68_71.
- Formaldehyde [cytosol] + H+ [periplasm] => Formaldehyde [periplasm] + H+ [cytosol]. Formaldehyde extrusion  pp, encoded by k141_40_17.
- H+ [periplasm] + Indole [cytosol] => H+ [cytosol] + Indole [extracellular space]. Indole transport out via proton antiport  cytosolexternal, encoded by k141_50_28 or (k141_31_45 and k141_53_133 and k141_68_71).
- H+ [periplasm] + Indole [periplasm] => H+ [cytosol] + Indole [extracellular space]. Indole transport out via proton antiport  periplasmexternal, encoded by k141_50_28 or (k141_31_45 and k141_53_133 and k141_68_71).
- H+ [periplasm] + M-Xylene [cytosol] => H+ [cytosol] + M-Xylene [extracellular space]. M xylene  transport out via proton antiport  cytosolexternal, encoded by k141_50_28 or (k141_31_45 and k141_53_133 and k141_68_71).
- H+ [periplasm] + M-Xylene [periplasm] => H+ [cytosol] + M-Xylene [extracellular space]. M xylene transport out via proton antiport  periplasmexternal, encoded by k141_50_28 or (k141_31_45 and k141_53_133 and k141_68_71).
- ATP [cytosol] + H2O [cytosol] + Phenylethyl alcohol [cytosol] => ADP [cytosol] + H+ [cytosol] + Phenylethyl alcohol [extracellular space] + Phosphate [cytosol]. Phenylethanol extrusiont via ABC system, encoded by k141_19_163.
- H+ [periplasm] + P-methyltoluene [cytosol] => H+ [cytosol] + P-methyltoluene [extracellular space]. P xylene  transport out via proton antiport  cytosolexternal, encoded by k141_50_28 or (k141_31_45 and k141_53_133 and k141_68_71).
- H+ [periplasm] + P-methyltoluene [periplasm] => H+ [cytosol] + P-methyltoluene [extracellular space]. P xylene transport out via proton antiport  periplasmexternal, encoded by k141_50_28 or (k141_31_45 and k141_53_133 and k141_68_71).
- H+ [periplasm] + Toluene [cytosol] => H+ [cytosol] + Toluene [extracellular space]. Toluene  transport out via proton antiport  cytosolexternal, encoded by k141_50_28 or (k141_31_45 and k141_53_133 and k141_68_71).
- H+ [periplasm] + Toluene [periplasm] => H+ [cytosol] + Toluene [extracellular space]. Toluene transport out via proton antiport  periplasmexternal, encoded by k141_50_28 or (k141_31_45 and k141_53_133 and k141_68_71).
- H+ [periplasm] + Tetracycline [cytosol] => H+ [cytosol] + Tetracycline [extracellular space]. Tetracycline transport via TtgABC  system, encoded by k141_50_28 or (k141_31_45 and k141_53_133 and k141_68_71).

Genes: k141_50_28, k141_31_45, k141_53_133, k141_68_71, k141_19_163, k141_31_47, k141_40_17